One subsystem of Path2Models BMID000000142665, a genome-scale metabolic model of Escherichia coli (strain 'clone D i14'): 5 reactions and 2 genes.
The model assigns no subsystems; reactions are grouped by the KEGG pathway of their KEGG reaction, so a group may be only a fragment of its pathway. Arrows are two-way because the pipeline did not curate directions.

reaction | equation | compartment | EC | gene rule | PMID
R07899 | CoA + OPC4-3-ketoacyl-CoA ⇌ acetyl-CoA(4-) + jasmonoyl-CoA | intracellular | 2.3.1.16 | i14_2684 | -
R07895 | CoA + OPC6-3-ketoacyl-CoA ⇌ acetyl-CoA(4-) + OPC4-CoA | intracellular | 2.3.1.16 | i14_2684 | -
R07891 | CoA + OPC8-3-ketoacyl-CoA ⇌ acetyl-CoA(4-) + OPC6-CoA | intracellular | 2.3.1.16 | i14_2684 | -
R07859 | alpha-linolenate + 1-acylglycerophosphocholine ⇌ a 1,2-diacyl-sn-glycero-3-phosphocholine + H2O | intracellular | 3.1.1.4 | i14_4336 | -
R07860 | 2-acylglycerophosphocholine + alpha-linolenate ⇌ a 1,2-diacyl-sn-glycero-3-phosphocholine + H2O | intracellular | 3.1.1.32 | i14_4336 | -

Subsystem: alpha-Linolenic acid metabolism